Pathway: Metabolic pathways - Burkholderia stabilis (part 2 of 11)
KEGG pathway bstl01100
Organism: Burkholderia stabilis (Prokaryotes > Bacteria > Betaproteobacteria > Burkholderia)
Derived from the reference map by orthology, which does not show that the pathway is active here.

De novo purine biosynthesis, PRPP + glutamine => IMP (module M00048, complete in this genome):
(6) Aminoimidazole ribotide <=> 5-Carboxyamino-1-(5-phospho-D-ribosyl)imidazole. ATP + Aminoimidazole ribotide + HCO3- <=> ADP + Orthophosphate + 5-Carboxyamino-1-(5-phospho-D-ribosyl)imidazole (R07404, EC 6.3.4.18). Catalysed by 5-(carboxyamino)imidazole ribonucleotide synthase: BBJ41_15690.
(7) 5-Carboxyamino-1-(5-phospho-D-ribosyl)imidazole <=> 1-(5-Phospho-D-ribosyl)-5-amino-4-imidazolecarboxylate (R07405, EC 5.4.99.18). Catalysed by 5-(carboxyamino)imidazole ribonucleotide mutase: BBJ41_15685.
(8) 1-(5-Phospho-D-ribosyl)-5-amino-4-imidazolecarboxylate <=> 1-(5'-Phosphoribosyl)-5-amino-4-(N-succinocarboxamide)-imidazole. ATP + 1-(5-Phospho-D-ribosyl)-5-amino-4-imidazolecarboxylate + L-Aspartate <=> ADP + Orthophosphate + 1-(5'-Phosphoribosyl)-5-amino-4-(N-succinocarboxamide)-imidazole (R04591, EC 6.3.2.6). Catalysed by phosphoribosylaminoimidazole-succinocarboxamide synthase: BBJ41_15680.
(9) 1-(5'-Phosphoribosyl)-5-amino-4-(N-succinocarboxamide)-imidazole <=> 1-(5'-Phosphoribosyl)-5-amino-4-imidazolecarboxamide. 1-(5'-Phosphoribosyl)-5-amino-4-(N-succinocarboxamide)-imidazole <=> Fumarate + 1-(5'-Phosphoribosyl)-5-amino-4-imidazolecarboxamide (R04559, EC 4.3.2.2). Catalysed by adenylosuccinate lyase: BBJ41_08920.
(10) 1-(5'-Phosphoribosyl)-5-amino-4-imidazolecarboxamide <=> 1-(5'-Phosphoribosyl)-5-formamido-4-imidazolecarboxamide. 10-Formyltetrahydrofolate + 1-(5'-Phosphoribosyl)-5-amino-4-imidazolecarboxamide <=> Tetrahydrofolate + 1-(5'-Phosphoribosyl)-5-formamido-4-imidazolecarboxamide (R04560, EC 2.1.2.3). Catalysed by phosphoribosylaminoimidazolecarboxamide formyltransferase / IMP cyclohydrolase: BBJ41_08790.
(11) 1-(5'-Phosphoribosyl)-5-formamido-4-imidazolecarboxamide <=> IMP. IMP + H2O <=> 1-(5'-Phosphoribosyl)-5-formamido-4-imidazolecarboxamide (R01127, EC 3.5.4.10). Catalysed by phosphoribosylaminoimidazolecarboxamide formyltransferase / IMP cyclohydrolase: BBJ41_08790.

Pentose phosphate pathway (Pentose phosphate cycle) (module M00004, complete in this genome):
(1) beta-D-Glucose 6-phosphate <=> D-Glucono-1,5-lactone 6-phosphate. beta-D-Glucose 6-phosphate + NADP+ <=> D-Glucono-1,5-lactone 6-phosphate + NADPH + H+ (R02736, EC 1.1.1.363, 1.1.1.49). Catalysed by glucose-6-phosphate 1-dehydrogenase: BBJ41_07370, BBJ41_26915. Alternatively: beta-D-Glucose 6-phosphate + NAD+ <=> D-Glucono-1,5-lactone 6-phosphate + NADH + H+ (R10907, EC 1.1.1.363). Catalysed by glucose-6-phosphate 1-dehydrogenase: BBJ41_07370, BBJ41_26915.
(2) D-Glucono-1,5-lactone 6-phosphate <=> 6-Phospho-D-gluconate. D-Glucono-1,5-lactone 6-phosphate + H2O <=> 6-Phospho-D-gluconate (R02035, EC 3.1.1.31). Catalysed by 6-phosphogluconolactonase: BBJ41_07375; 6-phosphogluconolactonase: BBJ41_17335, BBJ41_18125.
(3) 6-Phospho-D-gluconate <=> D-Ribulose 5-phosphate. 6-Phospho-D-gluconate + NADP+ <=> D-Ribulose 5-phosphate + CO2 + NADPH + H+ (R01528, EC 1.1.1.44). Catalysed by 6-phosphogluconate dehydrogenase: BBJ41_32465. Alternatively: 6-Phospho-D-gluconate + NAD+ <=> D-Ribulose 5-phosphate + CO2 + NADH + H+ (R10221, EC 1.1.1.343). Catalysed by 6-phosphogluconate dehydrogenase: BBJ41_32465.
(4) D-Ribulose 5-phosphate <=> D-Xylulose 5-phosphate (R01529, EC 5.1.3.1). Catalysed by ribulose-phosphate 3-epimerase: BBJ41_12440.
(5) From the product of step 3: D-Ribulose 5-phosphate <=> D-Ribose 5-phosphate. D-Ribose 5-phosphate <=> D-Ribulose 5-phosphate (R01056, EC 5.3.1.6). Catalysed by ribose 5-phosphate isomerase A: BBJ41_04335.
(6) D-Ribose 5-phosphate + D-Xylulose 5-phosphate <=> Sedoheptulose 7-phosphate + D-Glyceraldehyde 3-phosphate. Sedoheptulose 7-phosphate + D-Glyceraldehyde 3-phosphate <=> D-Ribose 5-phosphate + D-Xylulose 5-phosphate (R01641, EC 2.2.1.1). Catalysed by transketolase: BBJ41_09070.
(7) Sedoheptulose 7-phosphate + D-Glyceraldehyde 3-phosphate <=> D-Erythrose 4-phosphate + D-Fructose 6-phosphate (R08575, EC 2.2.1.2). Catalysed by transaldolase: BBJ41_17270.
(8) D-Erythrose 4-phosphate + D-Xylulose 5-phosphate <=> D-Fructose 6-phosphate + D-Glyceraldehyde 3-phosphate. D-Fructose 6-phosphate + D-Glyceraldehyde 3-phosphate <=> D-Erythrose 4-phosphate + D-Xylulose 5-phosphate (R01067, EC 2.2.1.1). Catalysed by transketolase: BBJ41_09070.
(9) D-Fructose 6-phosphate <=> alpha-D-Glucose 6-phosphate. alpha-D-Glucose 6-phosphate <=> D-Fructose 6-phosphate (R13199, EC 5.3.1.9). Catalysed by glucose-6-phosphate isomerase: BBJ41_02365.
(10) alpha-D-Glucose 6-phosphate <=> beta-D-Glucose 6-phosphate (R02739, EC 5.3.1.9). Catalysed by glucose-6-phosphate isomerase: BBJ41_02365.

Valine/isoleucine biosynthesis, pyruvate => valine / 2-oxobutanoate => isoleucine (module M00019, complete in this genome):
(1) Pyruvate <=> (S)-2-Acetolactate. (S)-2-Acetolactate + CO2 <=> 2 Pyruvate (R00226, EC 2.2.1.6). Catalysed by acetolactate synthase I/II/III large subunit: BBJ41_10260, BBJ41_17625, BBJ41_22820, BBJ41_31765; acetolactate synthase I/III small subunit: BBJ41_17630.
(2) (S)-2-Acetolactate <=> 3-Hydroxy-3-methyl-2-oxobutanoic acid (R05071, EC 1.1.1.86). Catalysed by ketol-acid reductoisomerase: BBJ41_17635.
(3) 3-Hydroxy-3-methyl-2-oxobutanoic acid => (R)-2,3-Dihydroxy-3-methylbutanoate. (R)-2,3-Dihydroxy-3-methylbutanoate + NADP+ <=> 3-Hydroxy-3-methyl-2-oxobutanoic acid + NADPH + H+ (R04440, EC 1.1.1.86). Catalysed by ketol-acid reductoisomerase: BBJ41_17635.
Alternative to steps 2-3: (S)-2-Acetolactate => (R)-2,3-Dihydroxy-3-methylbutanoate. (R)-2,3-Dihydroxy-3-methylbutanoate + NADP+ <=> (S)-2-Acetolactate + NADPH + H+ (R04439, EC 1.1.1.86). Catalysed by ketol-acid reductoisomerase: BBJ41_17635.
(4) (R)-2,3-Dihydroxy-3-methylbutanoate <=> 3-Methyl-2-oxobutanoic acid. (R)-2,3-Dihydroxy-3-methylbutanoate <=> 3-Methyl-2-oxobutanoic acid + H2O (R04441, EC 4.2.1.9). Catalysed by dihydroxy-acid dehydratase: BBJ41_16480, BBJ41_19290.
(5) 3-Methyl-2-oxobutanoic acid <=> L-Valine. L-Valine + 2-Oxoglutarate <=> 3-Methyl-2-oxobutanoic acid + L-Glutamate (R01214, EC 2.6.1.42). Catalysed by branched-chain amino acid aminotransferase: BBJ41_15650.
(6) New starting compound: 2-Oxobutanoate <=> (S)-2-Aceto-2-hydroxybutanoate. Pyruvate + 2-Oxobutanoate <=> (S)-2-Aceto-2-hydroxybutanoate + CO2 (R08648, EC 2.2.1.6). Catalysed by acetolactate synthase I/II/III large subunit: BBJ41_10260, BBJ41_17625, BBJ41_22820, BBJ41_31765; acetolactate synthase I/III small subunit: BBJ41_17630.
(7) (S)-2-Aceto-2-hydroxybutanoate <=> (R)-3-Hydroxy-3-methyl-2-oxopentanoate (R05069, EC 1.1.1.86). Catalysed by ketol-acid reductoisomerase: BBJ41_17635.
(8) (R)-3-Hydroxy-3-methyl-2-oxopentanoate => (R)-2,3-Dihydroxy-3-methylpentanoate. (R)-2,3-Dihydroxy-3-methylpentanoate + NADP+ <=> (R)-3-Hydroxy-3-methyl-2-oxopentanoate + NADPH + H+ (R05068, EC 1.1.1.86). Catalysed by ketol-acid reductoisomerase: BBJ41_17635.
(9) (R)-2,3-Dihydroxy-3-methylpentanoate <=> (S)-3-Methyl-2-oxopentanoic acid. (R)-2,3-Dihydroxy-3-methylpentanoate <=> (S)-3-Methyl-2-oxopentanoic acid + H2O (R05070, EC 4.2.1.9). Catalysed by dihydroxy-acid dehydratase: BBJ41_16480, BBJ41_19290.
(10) (S)-3-Methyl-2-oxopentanoic acid <=> L-Isoleucine. L-Isoleucine + 2-Oxoglutarate <=> (S)-3-Methyl-2-oxopentanoic acid + L-Glutamate (R02199, EC 2.6.1.42). Catalysed by branched-chain amino acid aminotransferase: BBJ41_15650.

Heme biosynthesis, plants and bacteria, glutamate => heme (module M00121, complete in this genome):
(1) L-Glutamate <=> L-Glutamyl-tRNA(Glu). tRNA(Glu) + L-Glutamate + ATP <=> L-Glutamyl-tRNA(Glu) + Diphosphate + AMP (R05578, EC 6.1.1.17). Catalysed by glutamyl-tRNA synthetase: BBJ41_01600.
(2) L-Glutamyl-tRNA(Glu) <=> (S)-4-Amino-5-oxopentanoate. L-Glutamyl-tRNA(Glu) + NADPH + H+ <=> (S)-4-Amino-5-oxopentanoate + tRNA(Glu) + NADP+ (R04109, EC 1.2.1.70). Catalysed by glutamyl-tRNA reductase: BBJ41_12325.
(3) (S)-4-Amino-5-oxopentanoate <=> 5-Aminolevulinate. 5-Aminolevulinate <=> (S)-4-Amino-5-oxopentanoate (R02272, EC 5.4.3.8). Catalysed by glutamate-1-semialdehyde 2,1-aminomutase: BBJ41_07395, BBJ41_18440, BBJ41_27740.
(4) 5-Aminolevulinate <=> Porphobilinogen. 2 5-Aminolevulinate <=> Porphobilinogen + 2 H2O (R00036, EC 4.2.1.24). Catalysed by porphobilinogen synthase: BBJ41_11615.
(5) Porphobilinogen <=> Hydroxymethylbilane. 4 Porphobilinogen + H2O <=> Hydroxymethylbilane + 4 Ammonia (R00084, EC 2.5.1.61). Catalysed by hydroxymethylbilane synthase: BBJ41_16670.
(6) Hydroxymethylbilane <=> Uroporphyrinogen III. Hydroxymethylbilane <=> Uroporphyrinogen III + H2O (R03165, EC 4.2.1.75). Catalysed by uroporphyrinogen III methyltransferase / synthase: BBJ41_16675.
(7) Uroporphyrinogen III <=> Coproporphyrinogen III. Uroporphyrinogen III <=> Coproporphyrinogen III + 4 CO2 (R03197, EC 4.1.1.37). Catalysed by uroporphyrinogen decarboxylase: BBJ41_10125.
(8) Coproporphyrinogen III <=> Protoporphyrinogen IX. Coproporphyrinogen III + Oxygen <=> Protoporphyrinogen IX + 2 CO2 + 2 H2O (R03220, EC 1.3.3.3). Catalysed by coproporphyrinogen III oxidase: BBJ41_17470. Alternatively: Coproporphyrinogen III + 2 S-Adenosyl-L-methionine <=> Protoporphyrinogen IX + 2 CO2 + 2 L-Methionine + 2 5'-Deoxyadenosine (R06895, EC 1.3.98.3). Catalysed by oxygen-independent coproporphyrinogen III oxidase: BBJ41_07585.
(9) Protoporphyrinogen IX <=> Protoporphyrin. Protoporphyrinogen IX + 3 Acceptor <=> Protoporphyrin + 3 Reduced acceptor (R12605, EC 1.3.99.-). Catalysed by protoporphyrinogen IX oxidase: BBJ41_08960.
(10) Protoporphyrin <=> Heme. Protoporphyrin + Fe2+ <=> Heme + 2 H+ (R00310, EC 4.98.1.1). Catalysed by protoporphyrin/coproporphyrin ferrochelatase: BBJ41_08515.

Lysine biosynthesis, succinyl-DAP pathway, aspartate => lysine (module M00016, complete in this genome):
(1) L-Aspartate <=> 4-Phospho-L-aspartate. ATP + L-Aspartate <=> ADP + 4-Phospho-L-aspartate (R00480, EC 2.7.2.4). Catalysed by aspartate kinase: BBJ41_01525.
(2) 4-Phospho-L-aspartate <=> L-Aspartate 4-semialdehyde. L-Aspartate 4-semialdehyde + Orthophosphate + NADP+ <=> 4-Phospho-L-aspartate + NADPH + H+ (R02291, EC 1.2.1.11). Catalysed by aspartate-semialdehyde dehydrogenase: BBJ41_18225.
(3) L-Aspartate 4-semialdehyde <=> (2S,4S)-4-Hydroxy-2,3,4,5-tetrahydrodipicolinate. L-Aspartate 4-semialdehyde + Pyruvate <=> (2S,4S)-4-Hydroxy-2,3,4,5-tetrahydrodipicolinate + H2O (R10147, EC 4.3.3.7). Catalysed by 4-hydroxy-tetrahydrodipicolinate synthase: BBJ41_00565, BBJ41_13875, BBJ41_27650, BBJ41_34015.
(4) (2S,4S)-4-Hydroxy-2,3,4,5-tetrahydrodipicolinate <=> 2,3,4,5-Tetrahydrodipicolinate. 2,3,4,5-Tetrahydrodipicolinate + NAD+ + H2O <=> (2S,4S)-4-Hydroxy-2,3,4,5-tetrahydrodipicolinate + NADH + H+ (R04198, EC 1.17.1.8). Catalysed by 4-hydroxy-tetrahydrodipicolinate reductase: BBJ41_08995, BBJ41_23680. Alternatively: 2,3,4,5-Tetrahydrodipicolinate + NADP+ + H2O <=> (2S,4S)-4-Hydroxy-2,3,4,5-tetrahydrodipicolinate + NADPH + H+ (R04199, EC 1.17.1.8). Catalysed by 4-hydroxy-tetrahydrodipicolinate reductase: BBJ41_08995, BBJ41_23680.
(5) 2,3,4,5-Tetrahydrodipicolinate <=> N-Succinyl-2-L-amino-6-oxoheptanedioate. Succinyl-CoA + 2,3,4,5-Tetrahydrodipicolinate + H2O <=> CoA + N-Succinyl-2-L-amino-6-oxoheptanedioate (R04365, EC 2.3.1.117). Catalysed by 2,3,4,5-tetrahydropyridine-2,6-dicarboxylate N-succinyltransferase: BBJ41_01765, BBJ41_37375.
(6) N-Succinyl-2-L-amino-6-oxoheptanedioate <=> N-Succinyl-LL-2,6-diaminoheptanedioate. N-Succinyl-LL-2,6-diaminoheptanedioate + 2-Oxoglutarate <=> N-Succinyl-2-L-amino-6-oxoheptanedioate + L-Glutamate (R04475, EC 2.6.1.17). Catalysed by acetylornithine/N-succinyldiaminopimelate aminotransferase: BBJ41_16345; N-succinyldiaminopimelate aminotransferase: BBJ41_01770.
(7) N-Succinyl-LL-2,6-diaminoheptanedioate <=> LL-2,6-Diaminoheptanedioate. N-Succinyl-LL-2,6-diaminoheptanedioate + H2O <=> Succinate + LL-2,6-Diaminoheptanedioate (R02734, EC 3.5.1.18). Catalysed by succinyl-diaminopimelate desuccinylase: BBJ41_01755.
(8) LL-2,6-Diaminoheptanedioate <=> meso-2,6-Diaminoheptanedioate (R02735, EC 5.1.1.7). Catalysed by diaminopimelate epimerase: BBJ41_13165, BBJ41_27600.
(9) meso-2,6-Diaminoheptanedioate <=> L-Lysine. meso-2,6-Diaminoheptanedioate <=> L-Lysine + CO2 (R00451, EC 4.1.1.20). Catalysed by diaminopimelate decarboxylase: BBJ41_24065.

Cobalamin biosynthesis, cobyrinate a,c-diamide => cobalamin (module M00122, complete in this genome):
(1) Cob(II)yrinate a,c diamide <=> Adenosyl cobyrinate a,c diamide. 2 ATP + 2 Cob(II)yrinate a,c diamide + [Reduced NADPH---hemoprotein reductase] <=> 2 Triphosphate + 2 Adenosyl cobyrinate a,c diamide + [Oxidized NADPH---hemoprotein reductase] (R12184, EC 2.5.1.17). Catalysed by cob(I)alamin adenosyltransferase: BBJ41_08565; cob(I)alamin adenosyltransferase: BBJ41_03790.
(2) Adenosyl cobyrinate a,c diamide <=> Adenosyl cobyrinate hexaamide. Adenosyl cobyrinate a,c diamide + 4 L-Glutamine + 4 ATP + 4 H2O <=> Adenosyl cobyrinate hexaamide + 4 L-Glutamate + 4 Orthophosphate + 4 ADP (R05225, EC 6.3.5.10). Catalysed by adenosylcobyric acid synthase: BBJ41_16565.
(3) Adenosyl cobyrinate hexaamide <=> Adenosyl cobinamide. ATP + Adenosyl cobyrinate hexaamide + (R)-1-Aminopropan-2-ol <=> ADP + Orthophosphate + Adenosyl cobinamide (R07302, EC 6.3.1.10). Catalysed by cobalamin biosynthesis protein CobC: BBJ41_16550; adenosylcobinamide-phosphate synthase: BBJ41_06770, BBJ41_16555.
(4) Adenosyl cobinamide <=> Adenosyl cobinamide phosphate. Adenosyl cobinamide + ATP <=> Adenosyl cobinamide phosphate + ADP (R05221, EC 2.7.1.156). Catalysed by adenosylcobinamide kinase / adenosylcobinamide-phosphate guanylyltransferase: BBJ41_16560. Alternatively: Adenosyl cobinamide + GTP <=> Adenosyl cobinamide phosphate + GDP (R06558, EC 2.7.1.156). Catalysed by adenosylcobinamide kinase / adenosylcobinamide-phosphate guanylyltransferase: BBJ41_16560.
Alternative to steps 3-4: Adenosyl cobyrinate hexaamide <=> Adenosyl cobinamide phosphate. Adenosyl cobyrinate hexaamide + D-1-Aminopropan-2-ol O-phosphate + ATP <=> Adenosyl cobinamide phosphate + ADP + Orthophosphate (R06529, EC 6.3.1.10). Catalysed by cobalamin biosynthesis protein CobC: BBJ41_16550; adenosylcobinamide-phosphate synthase: BBJ41_06770, BBJ41_16555.
(5) Adenosyl cobinamide phosphate <=> Adenosine-GDP-cobinamide. Adenosyl cobinamide phosphate + GTP <=> Adenosine-GDP-cobinamide + Diphosphate (R05222, EC 2.7.7.62). Catalysed by adenosylcobinamide kinase / adenosylcobinamide-phosphate guanylyltransferase: BBJ41_16560.
(6) New starting compound: Dimethylbenzimidazole <=> N1-(5-Phospho-alpha-D-ribosyl)-5,6-dimethylbenzimidazole. Nicotinate D-ribonucleotide + Dimethylbenzimidazole <=> Nicotinate + N1-(5-Phospho-alpha-D-ribosyl)-5,6-dimethylbenzimidazole + H+ (R04148, EC 2.4.2.21). Catalysed by nicotinate-nucleotide--dimethylbenzimidazole phosphoribosyltransferase: BBJ41_16530.
(7) N1-(5-Phospho-alpha-D-ribosyl)-5,6-dimethylbenzimidazole <=> alpha-Ribazole. N1-(5-Phospho-alpha-D-ribosyl)-5,6-dimethylbenzimidazole + H2O <=> alpha-Ribazole + Orthophosphate (R04594, EC 3.1.3.73). Catalysed by alpha-ribazole phosphatase: BBJ41_16540.
(8) Adenosine-GDP-cobinamide + alpha-Ribazole <=> Cobamide coenzyme. Cobamide coenzyme + GMP <=> Adenosine-GDP-cobinamide + alpha-Ribazole (R05223, EC 2.7.8.26). Catalysed by adenosylcobinamide-GDP ribazoletransferase: BBJ41_16535.

Methylcitrate cycle (module M00982, complete in this genome):
(1) Oxaloacetate + Propanoyl-CoA <=> 2-Methylcitrate. 2-Methylcitrate + CoA <=> Propanoyl-CoA + Oxaloacetate + H2O (R00931, EC 2.3.3.5). Catalysed by 2-methylcitrate synthase: BBJ41_27355.
(2) 2-Methylcitrate <=> 2-Methyl-trans-aconitate. 2-Methylcitrate <=> 2-Methyl-trans-aconitate + H2O (R11263, EC 4.2.1.117). Catalysed by 2-methylcitrate dehydratase (2-methyl-trans-aconitate forming): BBJ41_27350.
(3) 2-Methyl-trans-aconitate <=> (Z)-But-2-ene-1,2,3-tricarboxylate (R11264, EC 5.3.3.-). Catalysed by 2-methylaconitate isomerase: BBJ41_27345.
Alternative to steps 2-3: 2-Methylcitrate <=> (Z)-But-2-ene-1,2,3-tricarboxylate. 2-Methylcitrate <=> (Z)-But-2-ene-1,2,3-tricarboxylate + H2O (R04424, EC 4.2.1.79). Catalysed by 2-methylcitrate dehydratase: BBJ41_32590.
(4) (Z)-But-2-ene-1,2,3-tricarboxylate <=> (2S,3R)-3-Hydroxybutane-1,2,3-tricarboxylate. (2S,3R)-3-Hydroxybutane-1,2,3-tricarboxylate <=> (Z)-But-2-ene-1,2,3-tricarboxylate + H2O (R04425, EC 4.2.1.99). Catalysed by aconitate hydratase 2 / 2-methylisocitrate dehydratase: BBJ41_22770.
(5) (2S,3R)-3-Hydroxybutane-1,2,3-tricarboxylate <=> Succinate. (2S,3R)-3-Hydroxybutane-1,2,3-tricarboxylate <=> Pyruvate + Succinate (R00409, EC 4.1.3.30). Catalysed by isocitrate/methylisocitrate lyase: BBJ41_01675, BBJ41_30105; methylisocitrate lyase: BBJ41_27360.
(6) Succinate <=> Fumarate. Reaction R02164 (BBJ41_32625, BBJ41_32630, BBJ41_32615, BBJ41_32620), as in step 8 of module M00009.
(7) Fumarate <=> (S)-Malate. Reaction R01082 (BBJ41_18010, BBJ41_06695), as in step 9 of module M00009.
(8) (S)-Malate <=> Oxaloacetate. Reaction R00342 (BBJ41_32605), as in step 10 of module M00009. Alternatively: Reaction R00361 (BBJ41_28755), as in step 10 of module M00009.

Riboflavin biosynthesis, plants and bacteria, GTP => riboflavin/FMN/FAD (module M00125, complete in this genome):
(1) GTP <=> 2,5-Diamino-6-(5-phospho-D-ribosylamino)pyrimidin-4(3H)-one. GTP + 4 H2O <=> Formate + 2,5-Diamino-6-(5-phospho-D-ribosylamino)pyrimidin-4(3H)-one + 2 Orthophosphate (R00425, EC 3.5.4.25). Catalysed by GTP cyclohydrolase II: BBJ41_23115; 3,4-dihydroxy 2-butanone 4-phosphate synthase / GTP cyclohydrolase II: BBJ41_07425, BBJ41_20685.
(2) 2,5-Diamino-6-(5-phospho-D-ribosylamino)pyrimidin-4(3H)-one <=> 5-Amino-6-(5'-phosphoribosylamino)uracil. 2,5-Diamino-6-(5-phospho-D-ribosylamino)pyrimidin-4(3H)-one + H2O <=> 5-Amino-6-(5'-phosphoribosylamino)uracil + Ammonia (R03459, EC 3.5.4.26). Catalysed by diaminohydroxyphosphoribosylaminopyrimidine deaminase / 5-amino-6-(5-phosphoribosylamino)uracil reductase: BBJ41_07400.
(3) 5-Amino-6-(5'-phosphoribosylamino)uracil <=> 5-Amino-6-(5'-phospho-D-ribitylamino)uracil. 5-Amino-6-(5'-phospho-D-ribitylamino)uracil + NADP+ <=> 5-Amino-6-(5'-phosphoribosylamino)uracil + NADPH + H+ (R03458, EC 1.1.1.193). Catalysed by diaminohydroxyphosphoribosylaminopyrimidine deaminase / 5-amino-6-(5-phosphoribosylamino)uracil reductase: BBJ41_07400.
(4) 5-Amino-6-(5'-phospho-D-ribitylamino)uracil <=> 5-Amino-6-(1-D-ribitylamino)uracil. 5-Amino-6-(5'-phospho-D-ribitylamino)uracil + H2O <=> 5-Amino-6-(1-D-ribitylamino)uracil + Orthophosphate (R07280, EC 3.1.3.104). Catalysed by FMN hydrolase / 5-amino-6-(5-phospho-D-ribitylamino)uracil phosphatase: BBJ41_30580.
(5) New starting compound: D-Ribulose 5-phosphate <=> L-3,4-Dihydroxybutan-2-one 4-phosphate. D-Ribulose 5-phosphate <=> L-3,4-Dihydroxybutan-2-one 4-phosphate + Formate (R07281, EC 4.1.99.12). Catalysed by 3,4-dihydroxy 2-butanone 4-phosphate synthase: BBJ41_15325; 3,4-dihydroxy 2-butanone 4-phosphate synthase / GTP cyclohydrolase II: BBJ41_07425, BBJ41_20685.
(6) 5-Amino-6-(1-D-ribitylamino)uracil + L-3,4-Dihydroxybutan-2-one 4-phosphate <=> 6,7-Dimethyl-8-(D-ribityl)lumazine. 5-Amino-6-(1-D-ribitylamino)uracil + L-3,4-Dihydroxybutan-2-one 4-phosphate <=> 6,7-Dimethyl-8-(D-ribityl)lumazine + 2 H2O + Orthophosphate (R04457, EC 2.5.1.78). Catalysed by 6,7-dimethyl-8-ribityllumazine synthase: BBJ41_07430.
(7) 6,7-Dimethyl-8-(D-ribityl)lumazine <=> Riboflavin. 2 6,7-Dimethyl-8-(D-ribityl)lumazine <=> Riboflavin + 5-Amino-6-(1-D-ribitylamino)uracil (R00066, EC 2.5.1.9). Catalysed by riboflavin synthase: BBJ41_07405, BBJ41_31830.
(8) Riboflavin <=> FMN. ATP + Riboflavin <=> ADP + FMN (R00549, EC 2.7.1.26). Catalysed by riboflavin kinase / FMN adenylyltransferase: BBJ41_16245.
(9) FMN <=> FAD. ATP + FMN <=> Diphosphate + FAD (R00161, EC 2.7.7.2). Catalysed by riboflavin kinase / FMN adenylyltransferase: BBJ41_16245.

Histidine biosynthesis, PRPP => histidine (module M00026, complete in this genome):
(1) 5-Phospho-alpha-D-ribose 1-diphosphate <=> 1-(5-Phospho-D-ribosyl)-ATP. 1-(5-Phospho-D-ribosyl)-ATP + Diphosphate <=> ATP + 5-Phospho-alpha-D-ribose 1-diphosphate (R01071, EC 2.4.2.17). Catalysed by ATP phosphoribosyltransferase: BBJ41_11850; ATP phosphoribosyltransferase regulatory subunit: BBJ41_02985.
(2) 1-(5-Phospho-D-ribosyl)-ATP <=> Phosphoribosyl-AMP. 1-(5-Phospho-D-ribosyl)-ATP + H2O <=> Phosphoribosyl-AMP + Diphosphate (R04035, EC 3.6.1.31). Catalysed by phosphoribosyl-ATP pyrophosphohydrolase: BBJ41_11895.
(3) Phosphoribosyl-AMP <=> 5-(5-Phospho-D-ribosylaminoformimino)-1-(5-phosphoribosyl)-imidazole-4-carboxamide. Phosphoribosyl-AMP + H2O <=> 5-(5-Phospho-D-ribosylaminoformimino)-1-(5-phosphoribosyl)-imidazole-4-carboxamide (R04037, EC 3.5.4.19). Catalysed by phosphoribosyl-AMP cyclohydrolase: BBJ41_11890.
(4) 5-(5-Phospho-D-ribosylaminoformimino)-1-(5-phosphoribosyl)-imidazole-4-carboxamide <=> N-(5'-Phospho-D-1'-ribulosylformimino)-5-amino-1-(5''-phospho-D-ribosyl)-4-imidazolecarboxamide (R04640, EC 5.3.1.16). Catalysed by phosphoribosylformimino-5-aminoimidazole carboxamide ribotide isomerase: BBJ41_11880.
(5) N-(5'-Phospho-D-1'-ribulosylformimino)-5-amino-1-(5''-phospho-D-ribosyl)-4-imidazolecarboxamide <=> D-erythro-1-(Imidazol-4-yl)glycerol 3-phosphate. N-(5'-Phospho-D-1'-ribulosylformimino)-5-amino-1-(5''-phospho-D-ribosyl)-4-imidazolecarboxamide + L-Glutamine <=> D-erythro-1-(Imidazol-4-yl)glycerol 3-phosphate + 1-(5'-Phosphoribosyl)-5-amino-4-imidazolecarboxamide + L-Glutamate (R04558, EC 4.3.2.10). Catalysed by imidazole glycerol-phosphate synthase subunit HisF: BBJ41_11885; imidazole glycerol-phosphate synthase subunit HisH: BBJ41_11875.
(6) D-erythro-1-(Imidazol-4-yl)glycerol 3-phosphate <=> 3-(Imidazol-4-yl)-2-oxopropyl phosphate. D-erythro-1-(Imidazol-4-yl)glycerol 3-phosphate <=> 3-(Imidazol-4-yl)-2-oxopropyl phosphate + H2O (R03457, EC 4.2.1.19). Catalysed by imidazoleglycerol-phosphate dehydratase: BBJ41_11865.
(7) 3-(Imidazol-4-yl)-2-oxopropyl phosphate <=> L-Histidinol phosphate. L-Histidinol phosphate + 2-Oxoglutarate <=> 3-(Imidazol-4-yl)-2-oxopropyl phosphate + L-Glutamate (R03243, EC 2.6.1.9). Catalysed by histidinol-phosphate aminotransferase: BBJ41_11860, BBJ41_14735, BBJ41_32955, BBJ41_33450.
(8) L-Histidinol phosphate <=> L-Histidinol. Reaction R03013. No gene is listed for this step.
(9) L-Histidinol <=> L-Histidinal. L-Histidinol + NAD+ <=> L-Histidinal + NADH + H+ (R03012, EC 1.1.1.23). Catalysed by histidinol dehydrogenase: BBJ41_11855.
(10) L-Histidinal <=> L-Histidine. L-Histidinal + H2O + NAD+ <=> L-Histidine + NADH + H+ (R01163, EC 1.1.1.23). Catalysed by histidinol dehydrogenase: BBJ41_11855.

Leucine degradation, leucine => acetoacetate + acetyl-CoA (module M00036, complete in this genome):
(1) L-Leucine <=> 4-Methyl-2-oxopentanoate. L-Leucine + 2-Oxoglutarate <=> 4-Methyl-2-oxopentanoate + L-Glutamate (R01090, EC 2.6.1.42). Catalysed by branched-chain amino acid aminotransferase: BBJ41_15650.
(2) 4-Methyl-2-oxopentanoate + Enzyme N6-(lipoyl)lysine => [Dihydrolipoyllysine-residue (2-methylpropanoyl)transferase] S-(3-methylbutanoyl)dihydrolipoyllysine. 4-Methyl-2-oxopentanoate + Thiamin diphosphate <=> 3-Methyl-1-hydroxybutyl-ThPP + CO2 (R07601, EC 1.2.4.4). Catalysed by 2-oxoisovalerate dehydrogenase E1 component subunit alpha: BBJ41_05925; 2-oxoisovalerate dehydrogenase E1 component subunit beta: BBJ41_05920. Then: 3-Methyl-1-hydroxybutyl-ThPP + Enzyme N6-(lipoyl)lysine <=> [Dihydrolipoyllysine-residue (2-methylpropanoyl)transferase] S-(3-methylbutanoyl)dihydrolipoyllysine + Thiamin diphosphate (R07602, EC 1.2.4.4). Catalysed by 2-oxoisovalerate dehydrogenase E1 component subunit alpha: BBJ41_05925; 2-oxoisovalerate dehydrogenase E1 component subunit beta: BBJ41_05920.
(3) [Dihydrolipoyllysine-residue (2-methylpropanoyl)transferase] S-(3-methylbutanoyl)dihydrolipoyllysine <=> 3-Methylbutanoyl-CoA + Enzyme N6-(dihydrolipoyl)lysine. 3-Methylbutanoyl-CoA + Enzyme N6-(dihydrolipoyl)lysine <=> CoA + [Dihydrolipoyllysine-residue (2-methylpropanoyl)transferase] S-(3-methylbutanoyl)dihydrolipoyllysine (R04097, EC 2.3.1.168). Catalysed by 2-oxoisovalerate dehydrogenase E2 component (dihydrolipoyl transacylase): BBJ41_05915.
(4) Enzyme N6-(dihydrolipoyl)lysine <=> Enzyme N6-(lipoyl)lysine. Reaction R07618 (BBJ41_00365, BBJ41_04560, BBJ41_05910), as in step 6 of module M00009.
(5) From the product of step 3: 3-Methylbutanoyl-CoA <=> 3-Methylcrotonyl-CoA. 3-Methylbutanoyl-CoA + FAD <=> 3-Methylcrotonyl-CoA + FADH2 (R04095, EC 1.3.8.4, 1.3.8.7). Catalysed by acyl-CoA dehydrogenase: BBJ41_03720, BBJ41_19735, BBJ41_28480, BBJ41_37940, BBJ41_37975; isovaleryl-CoA dehydrogenase: BBJ41_26100.
(6) 3-Methylcrotonyl-CoA <=> 3-Methylglutaconyl-CoA. ATP + 3-Methylcrotonyl-CoA + HCO3- <=> ADP + Orthophosphate + 3-Methylglutaconyl-CoA (R04138, EC 6.4.1.4). Catalysed by 3-methylcrotonyl-CoA carboxylase alpha subunit: BBJ41_26085; 3-methylcrotonyl-CoA carboxylase beta subunit: BBJ41_26095.
(7) 3-Methylglutaconyl-CoA <=> (S)-3-Hydroxy-3-methylglutaryl-CoA. (S)-3-Hydroxy-3-methylglutaryl-CoA <=> 3-Methylglutaconyl-CoA + H2O (R02085, EC 4.2.1.18). Catalysed by methylglutaconyl-CoA hydratase: BBJ41_21905, BBJ41_26090.
(8) (S)-3-Hydroxy-3-methylglutaryl-CoA <=> Acetoacetate. (S)-3-Hydroxy-3-methylglutaryl-CoA <=> Acetyl-CoA + Acetoacetate (R01360, EC 4.1.3.4). Catalysed by hydroxymethylglutaryl-CoA lyase: BBJ41_03545, BBJ41_13820.

Gluconeogenesis, oxaloacetate => fructose-6P (module M00003, complete in this genome):
(1) Oxaloacetate <=> Phosphoenolpyruvate. GTP + Oxaloacetate <=> GDP + Phosphoenolpyruvate + CO2 (R00431, EC 4.1.1.32). Catalysed by phosphoenolpyruvate carboxykinase (GTP): BBJ41_21125. Alternatively: ITP + Oxaloacetate <=> IDP + Phosphoenolpyruvate + CO2 (R00726, EC 4.1.1.32). Catalysed by phosphoenolpyruvate carboxykinase (GTP): BBJ41_21125.
(2) Phosphoenolpyruvate <=> 2-Phospho-D-glycerate. 2-Phospho-D-glycerate <=> Phosphoenolpyruvate + H2O (R00658, EC 4.2.1.11). Catalysed by enolase 1/2/3: BBJ41_00505.
(3) 2-Phospho-D-glycerate <=> 3-Phospho-D-glycerate (R01518, EC 5.4.2.11). Catalysed by 2,3-bisphosphoglycerate-dependent phosphoglycerate mutase: gpmA (BBJ41_14355); 2,3-bisphosphoglycerate-dependent phosphoglycerate mutase: BBJ41_08820.
(4) 3-Phospho-D-glycerate <=> 3-Phospho-D-glyceroyl phosphate. ATP + 3-Phospho-D-glycerate <=> ADP + 3-Phospho-D-glyceroyl phosphate (R01512, EC 2.7.2.3). Catalysed by phosphoglycerate kinase: BBJ41_15665.
(5) 3-Phospho-D-glyceroyl phosphate <=> D-Glyceraldehyde 3-phosphate. D-Glyceraldehyde 3-phosphate + Orthophosphate + NAD+ <=> 3-Phospho-D-glyceroyl phosphate + NADH + H+ (R01061, EC 1.2.1.12). Catalysed by glyceraldehyde 3-phosphate dehydrogenase (phosphorylating): BBJ41_09065.
(6) D-Glyceraldehyde 3-phosphate <=> Glycerone phosphate (R01015, EC 5.3.1.1). Catalysed by triosephosphate isomerase (TIM): BBJ41_17690.
(7) Glycerone phosphate + D-Glyceraldehyde 3-phosphate <=> D-Fructose 1,6-bisphosphate. D-Fructose 1,6-bisphosphate <=> Glycerone phosphate + D-Glyceraldehyde 3-phosphate (R01068, EC 4.1.2.13). Catalysed by fructose-bisphosphate aldolase, class II: BBJ41_15675.
(8) D-Fructose 1,6-bisphosphate <=> D-Fructose 6-phosphate. D-Fructose 1,6-bisphosphate + H2O <=> D-Fructose 6-phosphate + Orthophosphate (R00762, EC 3.1.3.11). Catalysed by fructose-1,6-bisphosphatase I: BBJ41_07095.

Ubiquinone biosynthesis, prokaryotes, chorismate (+ polyprenyl-PP) => ubiquinol (module M00117, complete in this genome):
(1) Chorismate <=> 4-Hydroxybenzoate. 4-Hydroxybenzoate + Pyruvate <=> Chorismate (R01302, EC 4.1.3.40). Catalysed by chorismate lyase: BBJ41_17220; chorismate lyase / 3-hydroxybenzoate synthase: BBJ41_14985.
(2) 4-Hydroxybenzoate + all-trans-Polyprenyl diphosphate <=> 4-Hydroxy-3-polyprenylbenzoate. all-trans-Polyprenyl diphosphate + 4-Hydroxybenzoate <=> 4-Hydroxy-3-polyprenylbenzoate + Diphosphate (R05000, EC 2.5.1.39). Catalysed by 4-hydroxybenzoate polyprenyltransferase: BBJ41_08600.
(3) 4-Hydroxy-3-polyprenylbenzoate <=> 2-Polyprenylphenol. 2-Polyprenylphenol + CO2 <=> 4-Hydroxy-3-polyprenylbenzoate (R04985, EC 4.1.1.98). Catalysed by 4-hydroxy-3-polyprenylbenzoate decarboxylase: BBJ41_07450; flavin prenyltransferase: BBJ41_12305, BBJ41_25085.
(4) 2-Polyprenylphenol <=> 2-Polyprenyl-6-hydroxyphenol. 2-Polyprenylphenol + NADPH + H+ + Oxygen <=> 2-Polyprenyl-6-hydroxyphenol + NADP+ + H2O (R08768, EC 1.14.13.240). Catalysed by 2-polyprenylphenol 6-hydroxylase: BBJ41_12385.
(5) 2-Polyprenyl-6-hydroxyphenol <=> 2-Polyprenyl-6-methoxyphenol. 2-Polyprenyl-6-hydroxyphenol + S-Adenosyl-L-methionine <=> 2-Polyprenyl-6-methoxyphenol + S-Adenosyl-L-homocysteine (R08769, EC 2.1.1.222). Catalysed by 2-polyprenyl-6-hydroxyphenyl methylase / 3-demethylubiquinone-9 3-methyltransferase: BBJ41_06965.
(6) 2-Polyprenyl-6-methoxyphenol <=> 2-Methoxy-6-all-trans-polyprenyl-1,4-benzoquinol. 2-Polyprenyl-6-methoxyphenol + Oxygen <=> 2-Methoxy-6-all-trans-polyprenyl-1,4-benzoquinol + H2O (R12658, EC 1.14.13.-). Catalysed by 2-octaprenyl-6-methoxyphenol hydroxylase: BBJ41_08775.
(7) 2-Methoxy-6-all-trans-polyprenyl-1,4-benzoquinol <=> 5-Methoxy-2-methyl-3-(all-trans-polyprenyl)benzene-1,4-diol. S-Adenosyl-L-methionine + 2-Methoxy-6-all-trans-polyprenyl-1,4-benzoquinol <=> S-Adenosyl-L-homocysteine + 5-Methoxy-2-methyl-3-(all-trans-polyprenyl)benzene-1,4-diol (R09737, EC 2.1.1.201). Catalysed by demethylmenaquinone methyltransferase / 2-methoxy-6-polyprenyl-1,4-benzoquinol methylase: BBJ41_15115.
